# Metabolic pathways - Linepithema humile (Argentine ant) (part 7 of 9)
KEGG pathway lhu01100
Organism: Linepithema humile (Argentine ant) (Eukaryotes > Animals > Insects > Hymenoptera)
Genes are placed on KEGG's reference pathway by orthology. The organism may not use every step.

[Further reactions]
Uroporphyrinogen I <=> Coproporphyrinogen I. Uroporphyrinogen I <=> Coproporphyrinogen I + 4 CO2 (R04972, EC 4.1.1.37). Catalysed by uroporphyrinogen decarboxylase: Urod.
Heme <=> Biliverdin. Heme + 3 [Reduced NADPH---hemoprotein reductase] + 3 Oxygen <=> Biliverdin + CO + Fe2+ + 3 [Oxidized NADPH---hemoprotein reductase] + 3 H2O (R00311, EC 1.14.14.18). Catalysed by heme oxygenase 2: Ho (105671105).
Heme <=> Cytochrome c. Cytochrome c <=> Apocytochrome c + Heme (R02480, EC 4.4.1.17). Catalysed by cytochrome c heme-lyase: Cchl (105668986).
Heme <=> Heme O. Heme + H2O + trans,trans-Farnesyl diphosphate <=> Heme O + Diphosphate (R07411, EC 2.5.1.141). Catalysed by heme o synthase: Cox10 (105679268).
Heme O <=> Heme A. Heme O + H2O + 2 Acceptor <=> Heme A + 2 Reduced acceptor (R07412, EC 1.17.99.9). Catalysed by heme a synthase: 105678227.
L-Proline <=> Hydroxyproline. L-Proline + 2-Oxoglutarate + Oxygen <=> Hydroxyproline + Succinate + CO2 (R01252, EC 1.14.11.2). Catalysed by prolyl 4-hydroxylase: PH4alphaEFB (105670346).
Hydroxyproline <=> L-1-Pyrroline-3-hydroxy-5-carboxylate. Hydroxyproline + NAD+ <=> L-1-Pyrroline-3-hydroxy-5-carboxylate + NADH + H+ (R03291, EC 1.5.1.2). Catalysed by pyrroline-5-carboxylate reductase: P5cr-2, P5cr.
Hydroxyproline <=> L-1-Pyrroline-3-hydroxy-5-carboxylate. Hydroxyproline + NADP+ <=> L-1-Pyrroline-3-hydroxy-5-carboxylate + NADPH + H+ (R03293, EC 1.5.1.2). Catalysed by pyrroline-5-carboxylate reductase: P5cr-2, P5cr.
alpha-D-Ribose 1-phosphate <=> D-Ribose 5-phosphate (R01057, EC 5.4.2.2, 5.4.2.7). Catalysed by phosphoglucomutase: Pgm1; phosphoglucomutase / phosphopentomutase: Pgm2a.
UMP <=> Uridine. UMP + H2O <=> Uridine + Orthophosphate (R00963, EC 3.1.3.5). Catalysed by 5'-nucleotidase: Nt5b; 5'-nucleotidase: 105669836.
UMP <=> Uridine. UTP + Uridine <=> UDP + UMP (R00967). Catalysed by uridine kinase: l(2)k01209, Uck.
UMP <=> Uridine. GTP + Uridine <=> GDP + UMP (R00968, EC 2.7.1.48). Catalysed by uridine kinase: l(2)k01209, Uck.
UMP <=> Uridine. ITP + Uridine <=> IDP + UMP (R00970). Catalysed by uridine kinase: l(2)k01209, Uck.
UMP <=> Uridine. dGTP + Uridine <=> dGDP + UMP (R01880). Catalysed by uridine kinase: l(2)k01209, Uck.
UMP <=> Uridine. dTTP + Uridine <=> dTDP + UMP (R02097). Catalysed by uridine kinase: l(2)k01209, Uck.
UMP <=> Uridine. dCTP + Uridine <=> dCDP + UMP (R02327). Catalysed by uridine kinase: l(2)k01209, Uck.
UMP <=> Uridine. dUTP + Uridine <=> dUDP + UMP (R02332). Catalysed by uridine kinase: l(2)k01209, Uck.
Riboflavin <=> FMN. FMN + H2O <=> Riboflavin + Orthophosphate (R00548, EC 3.1.3.2). Catalysed by low molecular weight phosphotyrosine protein phosphatase: 105669029; lysosomal acid phosphatase: 105677052.
Thiamin diphosphate <=> Thiamin monophosphate. Thiamin diphosphate + H2O <=> Thiamin monophosphate + Orthophosphate (R00615, EC 3.6.1.15). Catalysed by nucleoside-triphosphatase: 105677404.
Thiamin diphosphate <=> Thiamin triphosphate. Thiamin diphosphate + ADP <=> Thiamin triphosphate + AMP (R11319, EC 2.7.4.3). Catalysed by adenylate kinase: Ak2, Ak1, 105675665.
1-Phosphatidyl-D-myo-inositol <=> Inositol 1-phosphate. 1-Phosphatidyl-D-myo-inositol + H2O <=> Inositol 1-phosphate + 1,2-Diacyl-sn-glycerol (R03332, EC 3.1.4.11). Catalysed by phosphatidylinositol phospholipase C, gamma-1: sl; phosphatidylinositol phospholipase C, beta: 105670772, Plc21C, 105674793; phosphatidylinositol phospholipase C, epsilon: 105673877.
Inositol 1-phosphate <=> myo-Inositol. Inositol 1-phosphate + H2O <=> myo-Inositol + Orthophosphate (R01185, EC 3.1.3.25). Catalysed by myo-inositol-1(or 4)-monophosphatase: 105675874, 105675875, 105679548, 105680165, 136996863.
myo-Inositol <=> 2,4,6/3,5-Pentahydroxycyclohexanone. myo-Inositol + NAD+ <=> 2,4,6/3,5-Pentahydroxycyclohexanone + NADH + H+ (R01183, EC 1.1.1.18). Catalysed by myo-inositol 2-dehydrogenase / D-chiro-inositol 1-dehydrogenase: 105679763.
myo-Inositol + CDP-diacylglycerol <=> 1-Phosphatidyl-D-myo-inositol. CDP-diacylglycerol + myo-Inositol <=> CMP + 1-Phosphatidyl-D-myo-inositol (R01802, EC 2.7.8.11). Catalysed by CDP-diacylglycerol--inositol 3-phosphatidyltransferase: Pis (105673542).
1-Phosphatidyl-D-myo-inositol <=> 1-Phosphatidyl-1D-myo-inositol 3-phosphate. ATP + 1-Phosphatidyl-D-myo-inositol <=> ADP + 1-Phosphatidyl-1D-myo-inositol 3-phosphate (R03362, EC 2.7.1.137, 2.7.1.154). Catalysed by phosphatidylinositol 3-kinase: Pi3K59F (105678308); phosphatidylinositol-4-phosphate 3-kinase: Pi3K68D (105678054).
1-Phosphatidyl-D-myo-inositol <=> 1-Phosphatidyl-1D-myo-inositol 3-phosphate. 1-Phosphatidyl-1D-myo-inositol 3-phosphate + H2O <=> 1-Phosphatidyl-D-myo-inositol + Orthophosphate (R03363, EC 3.1.3.67). Catalysed by phosphatidylinositol-3,4,5-trisphosphate 3-phosphatase and dual-specificity protein phosphatase PTEN: Pten (105670175).
1-Phosphatidyl-D-myo-inositol <=> 1-Phosphatidyl-1D-myo-inositol 4-phosphate. 1-Phosphatidyl-1D-myo-inositol 4-phosphate + H2O <=> 1-Phosphatidyl-D-myo-inositol + Orthophosphate (R11680, EC 3.1.3.-). Catalysed by phosphatidylinositol 4-phosphatase: Sac1 (105668461); phosphatidylinositol 4-phosphatase: sp3 (105672433).
1-Phosphatidyl-1D-myo-inositol 4-phosphate <=> 1-Phosphatidyl-D-myo-inositol 4,5-bisphosphate. 1-Phosphatidyl-D-myo-inositol 4,5-bisphosphate + H2O <=> 1-Phosphatidyl-1D-myo-inositol 4-phosphate + Orthophosphate (R04404, EC 3.1.3.36). Catalysed by inositol polyphosphate 5-phosphatase INPP5B/F: Ocrl (105669453); inositol polyphosphate 5-phosphatase INPP5E: INPP5E (105671365); synaptojanin: Synj (105676133).
1-Phosphatidyl-1D-myo-inositol 4-phosphate <=> 1-Phosphatidyl-1D-myo-inositol 3,4-bisphosphate. ATP + 1-Phosphatidyl-1D-myo-inositol 4-phosphate <=> ADP + 1-Phosphatidyl-1D-myo-inositol 3,4-bisphosphate (R05795, EC 2.7.1.154). Catalysed by phosphatidylinositol-4-phosphate 3-kinase: Pi3K68D.
(GlcN)1 (Ino(acyl)-P)1 (Man)3 (EtN)1 (P)1 <=> (GlcN)1 (Ino(acyl)-P)1 (Man)4 (EtN)1 (P)1. Dolichyl phosphate D-mannose + G00149 <=> Dolichyl phosphate + G00140 (R07129, EC 2.4.1.-). Catalysed by GPI mannosyltransferase 4: PIG-Z (105673811).
(GlcN)1 (Ino(acyl)-P)1 (Man)4 (EtN)1 (P)1 <=> (GlcN)1 (Ino(acyl)-P)1 (Man)4 (EtN)2 (P)2. Phosphatidylethanolamine + G00140 <=> 1,2-Diacyl-sn-glycerol + G00141 (R05923, EC 2.7.-.-). Catalysed by GPI ethanolamine phosphate transferase 2/3 subunit F: PIG-F; GPI ethanolamine phosphate transferase 3 subunit O: PIG-O.
(GlcN)1 (Ino(acyl)-P)1 (Man)4 (EtN)2 (P)2 <=> (GlcN)1 (Ino(acyl)-P)1 (Man)4 (EtN)3 (P)3. Phosphatidylethanolamine + G00141 <=> 1,2-Diacyl-sn-glycerol + G00151 (R05924, EC 2.7.-.-). Catalysed by GPI ethanolamine phosphate transferase 2/3 subunit F: PIG-F; ethanolamine phosphate transferase 2 subunit G: PIG-G.
2-Polyprenyl-6-methoxy-1,4-benzoquinone <=> 2-Polyprenyl-3-methyl-6-methoxy-1,4-benzoquinone. 2-Polyprenyl-6-methoxy-1,4-benzoquinone + S-Adenosyl-L-methionine <=> 2-Polyprenyl-3-methyl-6-methoxy-1,4-benzoquinone + S-Adenosyl-L-homocysteine (R08774). Catalysed by 2-methoxy-6-polyprenyl-1,4-benzoquinol methylase: Coq5.
2-Polyprenyl-3-methyl-6-methoxy-1,4-benzoquinone <=> 2-Polyprenyl-3-methyl-5-hydroxy-6-methoxy-1,4-benzoquinone. 2-Polyprenyl-3-methyl-6-methoxy-1,4-benzoquinone + Reduced acceptor + Oxygen <=> 2-Polyprenyl-3-methyl-5-hydroxy-6-methoxy-1,4-benzoquinone + Acceptor + H2O (R08775, EC 1.14.13.-). Catalysed by 3-demethoxyubiquinol 3-hydroxylase: Coq7.
L-Homocysteine <=> L-Methionine. S-Methyl-L-methionine + L-Homocysteine <=> 2 L-Methionine (R11063, EC 2.1.1.10). Catalysed by homocysteine S-methyltransferase: 105676174, 105676175.
Sucrose <=> D-Glucose + D-Fructose. Sucrose + H2O <=> D-Fructose + D-Glucose (R00801, EC 3.2.1.20). Catalysed by alpha-glucosidase: 105672537, 105673533, Hbg3 (105673534); lysosomal alpha-glucosidase: 105674439.
alpha,alpha-Trehalose <=> D-Glucose. alpha,alpha-Trehalose + H2O <=> 2 D-Glucose (R00010, EC 3.2.1.28). Catalysed by alpha,alpha-trehalase: Treh (105671700), 105673803.
UDP-glucose <=> alpha,alpha'-Trehalose 6-phosphate. UDP-glucose + alpha-D-Glucose 6-phosphate <=> UDP + alpha,alpha'-Trehalose 6-phosphate (R02737, EC 2.4.1.15). Catalysed by trehalose 6-phosphate synthase/phosphatase: Tps1 (105679260).
alpha,alpha'-Trehalose 6-phosphate <=> alpha,alpha-Trehalose. alpha,alpha'-Trehalose 6-phosphate + H2O <=> alpha,alpha-Trehalose + Orthophosphate (R02778, EC 3.1.3.12). Catalysed by trehalose 6-phosphate synthase/phosphatase: Tps1.
Cellulose <=> Cellodextrin. Cellulose + H2O <=> Cellulose + Cellodextrin (R11307, EC 3.2.1.4). Catalysed by endoglucanase: 105673621.
Cellodextrin <=> Cellobiose (R11308, EC 3.2.1.4). Catalysed by endoglucanase: 105673621.
UDP-glucuronate <=> D-Glucuronate. UDP-glucuronate + H2O <=> UDP + D-Glucuronate (R08615, EC 2.4.1.17). Catalysed by glucuronosyltransferase: 105667756, 105668427, 105668527, 105669302, 105669974, 105669975, 105670040, 105670308, 105672460, 105672664, 105678083, 136999780.
D-Glucuronolactone <=> D-Glucarate. D-Glucuronolactone + NAD+ + 2 H2O <=> D-Glucarate + NADH + H+ (R02957, EC 1.2.1.3). Catalysed by aldehyde dehydrogenase (NAD+): Aldh, 105674482; aldehyde dehydrogenase family 7 member A1: Aldh7A1.
(GlcNAc)3 (Man)3 (Asn)1 <=> (GlcNAc)3 (LFuc)1 (Man)3 (Asn)1. GDP-L-fucose + G00014 <=> GDP + G10770 (R09319, EC 2.4.1.68). Catalysed by glycoprotein 6-alpha-L-fucosyltransferase: FucT6.
(Gal)1 (GlcNAc)3 (LFuc)1 (Man)3 (Asn)1 <=> (Gal)1 (GlcNAc)2 (LFuc)1 (Man)3 (Asn)1. G13057 + H2O <=> N-Acetyl-D-glucosamine + G13058 (R09323, EC 3.2.1.52). Catalysed by hexosaminidase: 105673255, 105676341.
(Gal)1 (GlcNAc)2 (LFuc)1 (Man)3 (Asn)1 <=> (Gal)1 (GlcNAc)2 (LFuc)2 (Man)3 (Asn)1. GDP-L-fucose + G13058 <=> GDP + G13059 (R09324, EC 2.4.1.-). Catalysed by alpha-1,3-fucosyltransferase: FucTC (105669316).
(GlcNAc)3 (LFuc)1 (Man)3 (Asn)1 <=> (GlcNAc)3 (LFuc)2 (Man)3. GDP-L-fucose + G10770 <=> GDP + G05477 (R11318, EC 2.4.1.214). Catalysed by glycoprotein 3-alpha-L-fucosyltransferase: FucTA (105673879).
(GlcNAc)3 (LFuc)2 (Man)3 <=> (GlcNAc)2 (LFuc)2 (Man)3 (Asn)1. G05477 + H2O <=> G10920 + N-Acetyl-D-glucosamine (R11317, EC 3.2.1.52). Catalysed by beta-hexosaminidase Fdl: fdl (105674157).
(GlcNAc)4 (Man)3 (Xyl)1 (Asn)1 <=> (GlcNAc)4 (LFuc)1 (Man)3 (Xyl)1 (Asn)1. GDP-L-fucose + G00179 <=> GDP + G13056 (R09318, EC 2.4.1.214). Catalysed by glycoprotein 3-alpha-L-fucosyltransferase: FucTA.
Indole-3-acetaldehyde <=> Indole-3-acetate. Indole-3-acetaldehyde + NAD+ + H2O <=> Indole-3-acetate + NADH + H+ (R02678, EC 1.2.1.3). Catalysed by aldehyde dehydrogenase (NAD+): Aldh, 105674482; aldehyde dehydrogenase family 7 member A1: Aldh7A1.
Formylanthranilate <=> Anthranilate. Formylanthranilate + H2O <=> Formate + Anthranilate (R00988, EC 3.5.1.9). Catalysed by arylformamidase: KFase.
L-Kynurenine <=> 4-(2-Aminophenyl)-2,4-dioxobutanoate. L-Kynurenine + 2-Oxoglutarate <=> 4-(2-Aminophenyl)-2,4-dioxobutanoate + L-Glutamate (R01956, EC 2.6.1.7). Catalysed by kynurenine---oxoglutarate transaminase / cysteine-S-conjugate beta-lyase / glutamine---phenylpyruvate transaminase: Kyat; kynurenine/2-aminoadipate aminotransferase: 105669318, 105674064.
3-Hydroxyanthranilate <=> Cinnavalininate. 2 3-Hydroxyanthranilate + 4 Oxygen <=> Cinnavalininate + 2 Superoxide + 2 Hydrogen peroxide + 2 H+ (R02670, EC 1.11.1.6). Catalysed by catalase: Cat.
Nicotinate D-ribonucleotide <=> Nicotinate. Nicotinate D-ribonucleotide + Diphosphate + ADP + Orthophosphate <=> Nicotinate + 5-Phospho-alpha-D-ribose 1-diphosphate + ATP + H2O + H+ (R01724, EC 6.3.4.21). Catalysed by nicotinate phosphoribosyltransferase: Naprt (105676569).
Nicotinate D-ribonucleotide <=> Nicotinate D-ribonucleoside. Nicotinate D-ribonucleotide + H2O <=> Nicotinate D-ribonucleoside + Orthophosphate (R03346, EC 3.1.3.5). Catalysed by 5'-nucleotidase: Nt5b; 5'-nucleotidase: 105669836.
Nicotinate D-ribonucleoside <=> Nicotinate. Nicotinate D-ribonucleoside + Orthophosphate <=> Nicotinate + alpha-D-Ribose 1-phosphate + H+ (R02295, EC 2.4.2.1). Catalysed by purine-nucleoside phosphorylase: 105674885.
Nicotinate D-ribonucleotide <=> Nicotinate D-ribonucleoside. Nicotinate D-ribonucleotide + ADP <=> Nicotinate D-ribonucleoside + ATP (R03347, EC 2.7.1.173). Catalysed by nicotinamide/nicotinate riboside kinase: Nrk1 (105676252).
NAD+ <=> Nicotinamide. NAD+ + H2O <=> Nicotinamide + ADP-ribose (R00102, EC 3.2.2.6). Catalysed by NAD(+) hydrolase SARM1: Sarm (105673111).
NAD+ <=> NADP+. ATP + NAD+ <=> ADP + NADP+ (R00104, EC 2.7.1.23). Catalysed by NAD+ kinase: 105669717, 105669965, Nadk2 (105671011).
NAD+ <=> Nicotinamide. NAD+ + Histone N6-acetyl-L-lysine + H2O <=> Nicotinamide + Histone-L-lysine + O-Acetyl-ADP-ribose + H+ (R10633, EC 2.3.1.286). Catalysed by NAD-dependent protein deacetylase sirtuin 1: Sirt1 (105677681); NAD-dependent protein deacetylase sirtuin 2: Sirt2 (105671326); NAD-dependent protein deacetylase/lipoamidase sirtuin 4: Sirt4 (105679070); NAD-dependent protein deacetylase sirtuin 5: 105671359; NAD-dependent protein deacetylase sirtuin 6: Sirt6 (105677754); NAD-dependent protein deacetylase sirtuin 7: Sirt7 (105671380).
NAD+ <=> Nicotinamide. NAD+ + Protein N6-acetyl-L-lysine + H2O <=> Nicotinamide + Protein lysine + O-Acetyl-ADP-ribose + H+ (R10634, EC 2.3.1.286). Catalysed by NAD-dependent protein deacetylase sirtuin 1: Sirt1; NAD-dependent protein deacetylase sirtuin 2: Sirt2; NAD-dependent protein deacetylase/lipoamidase sirtuin 4: Sirt4; NAD-dependent protein deacetylase sirtuin 5: 105671359; NAD-dependent protein deacetylase sirtuin 6: Sirt6; NAD-dependent protein deacetylase sirtuin 7: Sirt7.
dGDP <=> dGTP. dGTP + Pyruvate <=> dGDP + Phosphoenolpyruvate (R01858, EC 2.7.1.40). Catalysed by pyruvate kinase: 105673966.
dGDP <=> dGMP. ATP + dGMP <=> ADP + dGDP (R02090, EC 2.7.4.8). Catalysed by guanylate kinase: 105674201.
dCDP <=> dCMP. ATP + dCMP <=> ADP + dCDP (R01665, EC 2.7.4.14). Catalysed by UMP-CMP kinase: Dak1.
Links Enzyme N6-(lipoyl)lysine + 4-Methyl-2-oxopentanoate and [Dihydrolipoyllysine-residue (2-methylpropanoyl)transferase] S-(3-methylbutanoyl)dihydrolipoyllysine. 4-Methyl-2-oxopentanoate + Enzyme N6-(lipoyl)lysine <=> [Dihydrolipoyllysine-residue (2-methylpropanoyl)transferase] S-(3-methylbutanoyl)dihydrolipoyllysine + CO2 (R01702, EC 1.2.4.4). Catalysed by 2-oxoisovalerate dehydrogenase E1 component subunit alpha: BckdhA; 2-oxoisovalerate dehydrogenase E1 component subunit beta: BckdhB.
Ascorbate <=> Dehydroascorbate. Oxygen + 2 Ascorbate <=> 2 Dehydroascorbate + 2 H2O (R00068, EC 1.10.3.3). Catalysed by L-ascorbate oxidase: 105667585.
L-Arginine <=> N(omega)-Hydroxyarginine. L-Arginine + Oxygen + NADPH + H+ <=> N(omega)-Hydroxyarginine + NADP+ + H2O (R00558, EC 1.14.13.39). Catalysed by nitric-oxide synthase, brain: Nos (105675559).
N(omega)-Hydroxyarginine <=> Nitric oxide. NADPH + 2 N(omega)-Hydroxyarginine + 2 Oxygen + H+ <=> NADP+ + 2 Nitric oxide + 2 L-Citrulline + 2 H2O (R00111, EC 1.14.13.39). Catalysed by nitric-oxide synthase, brain: Nos.
4-Aminobutanoate <=> Homocarnosine. Homocarnosine + H2O <=> 4-Aminobutanoate + L-Histidine (R01992, EC 3.4.13.18). Catalysed by cytosolic nonspecific dipeptidase: Cndp2.
D-Arginine <=> 5-Guanidino-2-oxopentanoate. D-Arginine + H2O + Oxygen <=> 5-Guanidino-2-oxopentanoate + Ammonia + Hydrogen peroxide (R02923, EC 1.4.3.3). Catalysed by D-amino-acid oxidase: Daao2.
L-Citrulline <=> L-Arginine. 2 L-Arginine + 4 Oxygen + 3 NADPH + 3 H+ <=> 2 Nitric oxide + 2 L-Citrulline + 3 NADP+ + 4 H2O (R00557, EC 1.14.13.39). Catalysed by nitric-oxide synthase, brain: Nos.
Pyridoxal phosphate <=> Pyridoxamine phosphate. Pyridoxamine phosphate + H2O + Oxygen <=> Pyridoxal phosphate + Ammonia + Hydrogen peroxide (R00277, EC 1.4.3.5). Catalysed by pyridoxamine 5'-phosphate oxidase: 105675824.
Pyridoxamine phosphate <=> Pyridoxamine. ATP + Pyridoxamine <=> ADP + Pyridoxamine phosphate (R02493, EC 2.7.1.35). Catalysed by pyridoxine kinase: Pdxk.
Pyridoxamine phosphate <=> Pyridoxamine. Pyridoxamine + Orthophosphate <=> Pyridoxamine phosphate + H2O (R02494, EC 3.1.3.74). Catalysed by pyridoxal phosphate phosphatase PHOSPHO2: 105679863.
D-Glucono-1,5-lactone <=> D-Glucose. D-Glucose + Quinone <=> D-Glucono-1,5-lactone + Hydroquinone (R00305, EC 1.1.5.9). Catalysed by glucose 1-dehydrogenase (FAD, quinone): 105669518, 105673631, 105677194, 105677195.
Androstenedione <=> 5alpha-Androstane-3,17-dione. 5alpha-Androstane-3,17-dione + NADP+ <=> Androstenedione + NADPH + H+ (R10242, EC 1.3.1.22). Catalysed by 3-oxo-5-alpha-steroid 4-dehydrogenase 3 / polyprenol reductase: 105676052.
Androsterone <=> Androsterone glucuronide. Androsterone + UDP-glucuronate <=> Androsterone glucuronide + UDP (R02478, EC 2.4.1.17). Catalysed by glucuronosyltransferase: 105667756, 105668427, 105668527, 105669302, 105669974, 105669975, 105670040, 105670308, 105672460, 105672664, 105678083, 136999780.
Estrone <=> Estrone 3-sulfate. 3'-Phosphoadenylyl sulfate + Estrone <=> Adenosine 3',5'-bisphosphate + Estrone 3-sulfate (R02350, EC 2.8.2.4). Catalysed by estrone sulfotransferase: St2 (105675308).
Estrone <=> Estradiol-17beta. Estradiol-17beta + NAD+ <=> Estrone + NADH + H+ (R02352, EC 1.1.1.62). Catalysed by 17beta-estradiol 17-dehydrogenase / very-long-chain 3-oxoacyl-CoA reductase: spidey (105668502); 17beta-estradiol 17-dehydrogenase / 3alpha(17beta)-hydroxysteroid dehydrogenase (NAD+) / 3-oxoacyl-[acyl-carrier protein] reductase alpha subunit: 105678023.
Estriol <=> 16alpha-Hydroxyestrone. Estriol + NAD+ <=> 16alpha-Hydroxyestrone + NADH + H+ (R04681, EC 1.1.1.62). Catalysed by 17beta-estradiol 17-dehydrogenase / very-long-chain 3-oxoacyl-CoA reductase: spidey; 17beta-estradiol 17-dehydrogenase / 3alpha(17beta)-hydroxysteroid dehydrogenase (NAD+) / 3-oxoacyl-[acyl-carrier protein] reductase alpha subunit: 105678023.
Estriol <=> 16alpha-Hydroxyestrone. Estriol + NADP+ <=> 16alpha-Hydroxyestrone + NADPH + H+ (R04682, EC 1.1.1.62). Catalysed by 17beta-estradiol 17-dehydrogenase / very-long-chain 3-oxoacyl-CoA reductase: spidey; 17beta-estradiol 17-dehydrogenase / 3alpha(17beta)-hydroxysteroid dehydrogenase (NAD+) / 3-oxoacyl-[acyl-carrier protein] reductase alpha subunit: 105678023.
Estrone <=> Estradiol-17beta. Estradiol-17beta + NADP+ <=> Estrone + NADPH + H+ (R02353, EC 1.1.1.62). Catalysed by 17beta-estradiol 17-dehydrogenase / very-long-chain 3-oxoacyl-CoA reductase: spidey; 17beta-estradiol 17-dehydrogenase / 3alpha(17beta)-hydroxysteroid dehydrogenase (NAD+) / 3-oxoacyl-[acyl-carrier protein] reductase alpha subunit: 105678023.
Thymidine <=> dTMP. ATP + Thymidine <=> ADP + dTMP (R01567, EC 2.7.1.145). Catalysed by deoxynucleoside kinase: dnk, 105672239.
Thymidine <=> dTMP. dTMP + H2O <=> Thymidine + Orthophosphate (R01569, EC 3.1.3.5, 3.1.3.89). Catalysed by 5'-nucleotidase: Nt5b; 5'-deoxynucleotidase: 105676628; 5'-nucleotidase: 105669836.
Biotin <=> Biotinyl-5'-AMP. ATP + Biotin <=> Diphosphate + Biotinyl-5'-AMP (R01074, EC 6.3.4.10, 6.3.4.11, 6.3.4.15, 6.3.4.9). Catalysed by biotin---protein ligase: Hcs (105676227).
Biotinyl-5'-AMP <=> Holo-[carboxylase]. Biotinyl-5'-AMP + Apo-[carboxylase] <=> AMP + Holo-[carboxylase] (R05145, EC 6.3.4.10, 6.3.4.11, 6.3.4.15, 6.3.4.9). Catalysed by biotin---protein ligase: Hcs.
HCO3- <=> CO2. HCO3- + H+ <=> CO2 + H2O (R10092, EC 4.2.1.1). Catalysed by carbonic anhydrase: 105668215, CAH1 (105670748), 105675960, 105675963, 105678989, 105679390; carbonic anhydrase: CAHbeta (105677316).
Starch <=> Dextrin. Starch <=> Dextrin + Maltose (R02112, EC 3.2.1.1). Catalysed by alpha-amylase: 105670713, 105670714.
Maltodextrin <=> Maltose. Maltodextrin + H2O <=> Maltose (R11262, EC 3.2.1.1). Catalysed by alpha-amylase: 105670713, 105670714.
Maltose <=> D-Glucose. Maltose + H2O <=> 2 D-Glucose (R00028, EC 3.2.1.20). Catalysed by alpha-glucosidase: 105672537, 105673533, Hbg3; lysosomal alpha-glucosidase: 105674439.
S-Adenosyl-L-homocysteine <=> S-Adenosyl-L-methionine. S-Adenosyl-L-methionine + Glycine <=> S-Adenosyl-L-homocysteine + Sarcosine (R00367, EC 2.1.1.20). Catalysed by glycine N-methyltransferase: Gnmt (105675201).
6-Pyruvoyltetrahydropterin <=> 6-Lactoyl-5,6,7,8-tetrahydropterin. 6-Lactoyl-5,6,7,8-tetrahydropterin + NADP+ <=> 6-Pyruvoyltetrahydropterin + NADPH + H+ (R04285, EC 1.1.1.184). Catalysed by carbonyl reductase 1: 105676624.
6-Lactoyl-5,6,7,8-tetrahydropterin <=> Tetrahydrobiopterin. Tetrahydrobiopterin + NADP+ <=> 6-Lactoyl-5,6,7,8-tetrahydropterin + NADPH + H+ (R01813, EC 1.1.1.153). Catalysed by sepiapterin reductase: Sptr.
Tetrahydrobiopterin <=> Dihydrobiopterin. Dihydrobiopterin + NADH + H+ <=> Tetrahydrobiopterin + NAD+ (R01793, EC 1.5.1.34). Catalysed by dihydropteridine reductase: Dhpr (105676567).
7,8-Dihydrobiopterin <=> Sepiapterin. 7,8-Dihydrobiopterin + NADP+ <=> Sepiapterin + NADPH + H+ (R02975, EC 1.1.1.153, 1.1.1.184). Catalysed by sepiapterin reductase: Sptr; carbonyl reductase 1: 105676624.
Tetrahydrobiopterin <=> Dihydrobiopterin. Dihydrobiopterin + NADPH + H+ <=> Tetrahydrobiopterin + NADP+ (R01794, EC 1.5.1.34). Catalysed by dihydropteridine reductase: Dhpr.
Tetrahydrobiopterin <=> 4a-Hydroxytetrahydrobiopterin. L-Phenylalanine + Tetrahydrobiopterin + Oxygen <=> L-Tyrosine + 4a-Hydroxytetrahydrobiopterin (R07211, EC 1.14.16.1). Catalysed by phenylalanine-4-hydroxylase: Hn.
Tetrahydrobiopterin <=> 4a-Hydroxytetrahydrobiopterin. L-Tyrosine + Tetrahydrobiopterin + Oxygen <=> 3,4-Dihydroxy-L-phenylalanine + 4a-Hydroxytetrahydrobiopterin (R07212, EC 1.14.16.2). Catalysed by tyrosine 3-monooxygenase: ple.
Tetrahydrobiopterin <=> 4a-Hydroxytetrahydrobiopterin. L-Tryptophan + Tetrahydrobiopterin + Oxygen <=> 5-Hydroxy-L-tryptophan + 4a-Hydroxytetrahydrobiopterin (R07213, EC 1.14.16.4). Catalysed by tryptophan 5-monooxygenase: Trhn.
6-(1'-Hydroxy-2'-oxopropyl)-tetrahydropterin <=> 6-Pyruvoyltetrahydropterin. 6-(1'-Hydroxy-2'-oxopropyl)-tetrahydropterin + NADP+ <=> 6-Pyruvoyltetrahydropterin + NADPH + H+ (R11763, EC 1.1.1.153). Catalysed by sepiapterin reductase: Sptr.
Tetrahydrobiopterin <=> 7,8-Dihydrobiopterin. Tetrahydrobiopterin + NADP+ <=> 7,8-Dihydrobiopterin + NADPH + H+ (R11765, EC 1.5.1.3). Catalysed by dihydrofolate reductase: Dhfr.
N-Acetylneuraminate <=> N-Acetyl-D-mannosamine. N-Acetylneuraminate <=> N-Acetyl-D-mannosamine + Pyruvate (R01811, EC 4.1.3.3). Catalysed by N-acetylneuraminate lyase: 105673882, 105673883.
Very-long-chain acyl-CoA <=> Very-long-chain trans-2,3-dehydroacyl-CoA. Very-long-chain acyl-CoA + NADP+ <=> Very-long-chain trans-2,3-dehydroacyl-CoA + NADPH + H+ (R10828, EC 1.3.1.93). Catalysed by very-long-chain enoyl-CoA reductase: Sc2 (105673344).
Sphinganine <=> Sphinganine 1-phosphate. ATP + Sphinganine <=> ADP + Sphinganine 1-phosphate (R02976, EC 2.7.1.91). Catalysed by sphingosine kinase: Sk2.
Ethanolamine phosphate <=> Acetaldehyde. Ethanolamine phosphate + H2O <=> Acetaldehyde + Ammonia + Orthophosphate (R00748, EC 4.2.3.2). Catalysed by ethanolamine-phosphate phospho-lyase: 105671956.
Sphinganine <=> Dihydroceramide. Dihydroceramide + H2O <=> Fatty acid + Sphinganine (R06518, EC 3.5.1.23). Catalysed by neutral ceramidase: CDase.
Sphinganine <=> Sphinganine 1-phosphate. Sphinganine 1-phosphate + H2O <=> Sphinganine + Orthophosphate (R06520, EC 3.1.3.4). Catalysed by phospholipid phosphatase: wun, 105673721; sphingosine-1-phosphate phosphatase 1: 105669240.
Phytosphingosine <=> Phytoceramide. Phytoceramide + H2O <=> Fatty acid + Phytosphingosine (R06528, EC 3.5.1.23). Catalysed by neutral ceramidase: CDase.
N-Acylsphingosine <=> Ceramide 1-phosphate. ATP + N-Acylsphingosine <=> ADP + Ceramide 1-phosphate (R01495, EC 2.7.1.138). Catalysed by ceramide kinase: Cerk (105676815).
N-Acylsphingosine <=> Sphingosine. Acyl-CoA + Sphingosine <=> CoA + N-Acylsphingosine (R01496, EC 2.3.1.291). Catalysed by sphingoid base N-palmitoyltransferase: schlank.
Sphingosine <=> Psychosine. UDP-alpha-D-galactose + Sphingosine <=> UDP + Psychosine (R01928, EC 2.4.1.47). Catalysed by ceramide galactosyltransferase: Ugt50B3.
Sphingosine <=> Sphingosine 1-phosphate. Sphingosine 1-phosphate + H2O <=> Sphingosine + Orthophosphate (R06521, EC 3.1.3.4). Catalysed by phospholipid phosphatase: wun, 105673721; sphingosine-1-phosphate phosphatase 1: 105669240.
N-Acylsphingosine <=> Glucosylceramide. Glucosylceramide + H2O <=> D-Glucose + N-Acylsphingosine (R01498, EC 3.2.1.45). Catalysed by glucosylceramidase: 105670033, 105670034, 105670071, 105670431, 105677500.
N-Acylsphingosine <=> Sphingomyelin. Sphingomyelin + H2O <=> N-Acylsphingosine + Choline phosphate (R02541, EC 3.1.4.12). Catalysed by sphingomyelin phosphodiesterase: 105677710, 105678625; sphingomyelin phosphodiesterase 2: nSMase (105673104); sphingomyelin phosphodiesterase 4: 105671006.
N-Acylsphingosine <=> Ceramide 1-phosphate. Ceramide 1-phosphate + H2O <=> N-Acylsphingosine + Orthophosphate (R06522, EC 3.1.3.4). Catalysed by phospholipid phosphatase: wun, 105673721; sphingosine-1-phosphate phosphatase 1: 105669240.
N-Acylsphingosine <=> Sphingomyelin. N-Acylsphingosine + Phosphatidylcholine <=> Sphingomyelin + 1,2-Diacyl-sn-glycerol (R08969, EC 2.7.8.27). Catalysed by sphingomyelin synthase / ceramide phosphoethanolamine synthase / phosphatidylethanolamine phospholipase C: 105675772.
S-(Hydroxymethyl)glutathione <=> S-Formylglutathione. S-(Hydroxymethyl)glutathione + NAD+ <=> S-Formylglutathione + NADH + H+ (R06983, EC 1.1.1.284). Catalysed by S-(hydroxymethyl)glutathione dehydrogenase / alcohol dehydrogenase: Fdh.
(GlcNAc)2 (Man)5 (Asn)1 <=> (GlcNAc)3 (Man)5 (Asn)1. UDP-N-acetyl-D-glucosamine + G00012 <=> UDP + G00013 (R05983, EC 2.4.1.101). Catalysed by alpha-1,3-mannosyl-glycoprotein beta-1,2-N-acetylglucosaminyltransferase: Mgat1 (105669177).
(GalNAc)2 (GlcA)1 (S)2 <=> DWA-2. G12336 + H2O <=> DWA-2 + N-Acetylgalactosamine 4-sulfate (R07825, EC 3.2.1.35). Catalysed by hyaluronoglucosaminidase: 105669752.
Molybdoenzyme molybdenum cofactor <=> Thio-molybdenum cofactor. Molybdoenzyme molybdenum cofactor + L-Cysteine + Reduced acceptor + H+ <=> Thio-molybdenum cofactor + L-Alanine + H2O + Acceptor (R11583, EC 2.8.1.9). Catalysed by molybdenum cofactor sulfurtransferase: mal (105672589).
gamma-L-Glutamyl-L-cysteine <=> 5-Oxoproline + L-Cysteine (R02743, EC 4.3.2.9). Catalysed by gamma-glutamylcyclotransferase: 105674071.
5-Oxoproline <=> L-Glutamate. ATP + 5-Oxoproline + 2 H2O <=> ADP + Orthophosphate + L-Glutamate (R00251, EC 3.5.2.9). Catalysed by 5-oxoprolinase (ATP-hydrolysing): 105668477.
Propanoate <=> Propanoyl-CoA. ATP + Propanoate + CoA <=> AMP + Diphosphate + Propanoyl-CoA (R00925, EC 6.2.1.1, 6.2.1.17). Catalysed by acetyl-CoA synthetase: AcCoAS; propionyl-CoA synthetase: 105668978.
D-Tagatose 6-phosphate <=> D-Tagatose 1,6-bisphosphate. D-Tagatose 6-phosphate + ATP <=> D-Tagatose 1,6-bisphosphate + ADP (R03236, EC 2.7.1.11). Catalysed by 6-phosphofructokinase 1: Pfk.
D-Tagatose 6-phosphate <=> D-Tagatose 1,6-bisphosphate. CTP + D-Tagatose 6-phosphate <=> CDP + D-Tagatose 1,6-bisphosphate (R03237, EC 2.7.1.11). Catalysed by 6-phosphofructokinase 1: Pfk.
D-Tagatose 6-phosphate <=> D-Tagatose 1,6-bisphosphate. UTP + D-Tagatose 6-phosphate <=> UDP + D-Tagatose 1,6-bisphosphate (R03238, EC 2.7.1.11). Catalysed by 6-phosphofructokinase 1: Pfk.
D-Tagatose 6-phosphate <=> D-Tagatose 1,6-bisphosphate. ITP + D-Tagatose 6-phosphate <=> IDP + D-Tagatose 1,6-bisphosphate (R03239, EC 2.7.1.11). Catalysed by 6-phosphofructokinase 1: Pfk.
D-myo-Inositol 1,4,5-trisphosphate <=> 1D-myo-Inositol 1,4-bisphosphate. D-myo-Inositol 1,4,5-trisphosphate + H2O <=> 1D-myo-Inositol 1,4-bisphosphate + Orthophosphate (R03394, EC 3.1.3.56). Catalysed by inositol polyphosphate 5-phosphatase INPP5A: 5PtaseI.
1D-myo-Inositol 1,4-bisphosphate <=> myo-Inositol 4-phosphate. 1D-myo-Inositol 1,4-bisphosphate + H2O <=> myo-Inositol 4-phosphate + Orthophosphate (R03393, EC 3.1.3.57). Catalysed by inositol polyphosphate 1-phosphatase: Ipp.
myo-Inositol 4-phosphate <=> myo-Inositol. myo-Inositol 4-phosphate + H2O <=> myo-Inositol + Orthophosphate (R01186, EC 3.1.3.25). Catalysed by myo-inositol-1(or 4)-monophosphatase: 105675874, 105675875, 105679548, 105680165, 136996863.
D-myo-Inositol 1,4,5-trisphosphate <=> 1D-myo-Inositol 1,3,4,5-tetrakisphosphate. 1D-myo-Inositol 1,3,4,5-tetrakisphosphate + H2O <=> D-myo-Inositol 1,4,5-trisphosphate + Orthophosphate (R03434, EC 3.1.3.62). Catalysed by multiple inositol-polyphosphate phosphatase / 2,3-bisphosphoglycerate 3-phosphatase: Mipp2, 105676795.
1D-myo-Inositol 1,3,4,5-tetrakisphosphate <=> 1D-myo-Inositol 1,3,4-trisphosphate. ATP + 1D-myo-Inositol 1,3,4-trisphosphate <=> ADP + 1D-myo-Inositol 1,3,4,5-tetrakisphosphate (R03428, EC 2.7.1.159). Catalysed by inositol-1,3,4-trisphosphate 5/6-kinase / inositol-tetrakisphosphate 1-kinase: 105673912.
D-myo-Inositol 1,4,5-trisphosphate <=> 1D-myo-Inositol 1,4,5,6-tetrakisphosphate. ATP + D-myo-Inositol 1,4,5-trisphosphate <=> ADP + 1D-myo-Inositol 1,4,5,6-tetrakisphosphate (R05800, EC 2.7.1.151). Catalysed by inositol-polyphosphate multikinase: Ipk2.
1D-myo-Inositol 1,4,5,6-tetrakisphosphate <=> 1D-myo-Inositol 1,3,4,5,6-pentakisphosphate. ATP + 1D-myo-Inositol 1,4,5,6-tetrakisphosphate <=> ADP + 1D-myo-Inositol 1,3,4,5,6-pentakisphosphate (R05801, EC 2.7.1.151). Catalysed by inositol-polyphosphate multikinase: Ipk2.
4-Aminobutyraldehyde <=> 4-Aminobutanoate. 4-Aminobutyraldehyde + NADP+ + H2O <=> 4-Aminobutanoate + NADPH + H+ (R01986, EC 1.2.1.3). Catalysed by aldehyde dehydrogenase (NAD+): Aldh, 105674482; aldehyde dehydrogenase family 7 member A1: Aldh7A1.
4-Aminobutyraldehyde <=> 4-Aminobutanoate. 4-Aminobutyraldehyde + NAD+ + H2O <=> 4-Aminobutanoate + NADH + H+ (R02549, EC 1.2.1.3). Catalysed by aldehyde dehydrogenase (NAD+): Aldh, 105674482; aldehyde dehydrogenase family 7 member A1: Aldh7A1.
Putrescine <=> N-Acetylputrescine. Acetyl-CoA + Putrescine <=> CoA + N-Acetylputrescine (R01154, EC 2.3.1.57). Catalysed by diamine N-acetyltransferase: 105674080.
Spermidine <=> Spermine. S-Adenosylmethioninamine + Spermidine <=> 5'-Methylthioadenosine + Spermine (R02869, EC 2.5.1.22). Catalysed by spermine synthase: Sms (105667455).
